Atrazine degradation - Enterobacter cloacae subsp. cloacae ATCC 13047
KEGG pathway enc00791
Organism: Enterobacter cloacae subsp. cloacae ATCC 13047 (Prokaryotes > Bacteria > Enterobacteria > Enterobacter)
The steps and any description are KEGG's general ones. This genome's genes are matched to them by orthology.
Class: Metabolism > Xenobiotics biodegradation and metabolism

Reactions:
* Urea => CO2. Urea + H2O <=> CO2 + 2 Ammonia (R00131, EC 3.5.1.5). Catalysed by urease subunit alpha: ECL_04389; urease subunit beta: ECL_04388; urease subunit gamma: ECL_04387.
* Urea => Urea-1-carboxylate. ATP + Urea + HCO3- <=> ADP + Orthophosphate + Urea-1-carboxylate (R00774, EC 6.3.4.6). Catalysed by urea/guanidine carboxylase: ECL_02194.
* Urea-1-carboxylate => CO2. Urea-1-carboxylate + H2O <=> 2 CO2 + 2 Ammonia (R00005, EC 3.5.1.54). Catalysed by allophanate hydrolase: ECL_02193.
* Urea => HCO3-. Urea + 2 H2O <=> HCO3- + 2 Ammonia (R13420, EC 3.5.1.5). Catalysed by urease subunit alpha: ECL_04389; urease subunit beta: ECL_04388; urease subunit gamma: ECL_04387.
* ATP + Guanidine + HCO3- <=> ADP + Orthophosphate + Carboxyguanidine (R13626, EC 6.3.4.26). Catalysed by urea/guanidine carboxylase: ECL_02194.
